Lipoic acid metabolism in an organism or community that the file does not name
Subsystem of 355277.4.JB197 (O2U/Lepto-Gluc-Metab), a genome-scale metabolic model of an organism or community that the file does not name. It holds 3 reactions and 2 genes.
The model file names no subsystems; reactions are grouped by the subsystem or pathway that their identifiers have in BiGG, VMH, KEGG or MetaCyc, so a group may be only a fragment of its pathway.
Identifiers like lbj:LBJ_1236 are KEGG genes, often of other species, which seem to stand in for this genome's matching genes.

- Apoprotein + Octanoyl-ACP ⇌ Protein N6-(octanoyl)lysine + H+ + ACP in the cytosol. octanoyl-[acp]:protein N6-octanoyltransferase (EC 2.3.1.181), encoded by lbj:LBJ_1236.
- (R)-Lipoic acid + ATP → PPi + Lipoyl-AMP in the cytosol. ATP:lipoate adenylyltransferase (EC 2.7.7.63), encoded by lbj:LBJ_2131.
- Lipoyl-AMP + Apoprotein ⇌ AMP + 2 H+ + Protein N6-(lipoyl)lysine in the cytosol. rxn07585 (EC 2.7.7.63), encoded by lbj:LBJ_2131.